KBase model GCF_001484065.1: beta-Alanine metabolism
Organism: Pannonibacter phragmitetus
5 reactions and 24 genes.
The model file names no subsystems; reactions are grouped by the subsystem or pathway that their identifiers have in BiGG, VMH, KEGG or MetaCyc, so a group may be only a fragment of its pathway.

reaction | equation | compartment | EC | gene rule | PMID
rxn00501_c0: 3-Oxopropanoate:NAD+ oxidoreductase (decarboxylating, CoA-acetylating) | NAD + CoA + 3-Oxopropanoate <-> NADH + CO2 + Acetyl-CoA | cytosol | 1.2.1.18, 1.2.1.27 | APZ00_RS18225 and APZ00_RS22915 | -
rxn00656_c0: L-Alanine:3-oxopropanoate aminotransferase | L-Alanine + 3-Oxopropanoate <-> Pyruvate + beta-Alanine | cytosol | 2.6.1.18 | APZ00_RS18230 and APZ00_RS24820 and APZ00_RS01780 | -
rxn00653_c0: 3-aminopropanal:NAD+ oxidoreductase | NADH + 2 H+ + beta-Alanine <-> H2O + NAD + 3-Aminopropanal | cytosol | 1.2.1.-, 1.2.1.19, 1.2.1.3 | APZ00_RS24465 and APZ00_RS23545 and APZ00_RS25315 and APZ00_RS17945 and APZ00_RS04915 and APZ00_RS02060 and APZ00_RS12480 and APZ00_RS02165 | -
rxn01791_c0: (R)-Pantoate:beta-alanine ligase (AMP-forming) | ATP + beta-Alanine + Pantoate -> PPi + AMP + 2 H+ + PAN | cytosol | 6.3.2.1 | APZ00_RS23605 | -
rxn02181_c0: 3-Hydroxypropionyl-CoA hydro-lyase | 3-Hydroxypropanoyl-CoA <-> H2O + Acrylyl-CoA | cytosol | 4.2.1.116, 4.2.1.17 | APZ00_RS16355 and APZ00_RS22275 and APZ00_RS16295 and APZ00_RS03860 and APZ00_RS11865 and APZ00_RS06240 and APZ00_RS11825 and APZ00_RS00585 and APZ00_RS12895 and APZ00_RS05265 | -